Glyoxylate and dicarboxylate metabolism - Tetragenococcus halophilus YJ1
KEGG pathway tey00630
Organism: Tetragenococcus halophilus YJ1 (Prokaryotes > Bacteria > Bacilli > Tetragenococcus)
Derived from the reference map by orthology, which does not show that the pathway is active here.
Class: Metabolism > Carbohydrate metabolism

[Reactions]
  (R)-3-Hydroxybutanoyl-CoA => Crotonoyl-CoA. (R)-3-Hydroxybutanoyl-CoA <=> Crotonoyl-CoA + H2O (R03027, EC 4.2.1.55). Catalysed by 3-hydroxybutyryl-CoA dehydratase: GLW17_01455.
  2-Phosphoglycolate => Glycolate. 2-Phosphoglycolate + H2O <=> Glycolate + Orthophosphate (R01334, EC 3.1.3.18). Catalysed by phosphoglycolate phosphatase: GLW17_03975.
  Hydrogen peroxide => Oxygen. 2 Hydrogen peroxide <=> Oxygen + 2 H2O (R00009, EC 1.11.1.6). Catalysed by catalase: GLW17_01055.
  Glycine => L-Serine. 5,10-Methylenetetrahydrofolate + Glycine + H2O <=> Tetrahydrofolate + L-Serine (R00945, EC 2.1.2.1). Catalysed by glycine hydroxymethyltransferase: GLW17_06065.
  Hydroxypyruvate => D-Glycerate. D-Glycerate + NAD+ <=> Hydroxypyruvate + NADH + H+ (R01388, EC 1.1.1.29). Catalysed by glycerate dehydrogenase: GLW17_01045.
  Glycine => Ammonia. Glycine + Tetrahydrofolate + NAD+ <=> 5,10-Methylenetetrahydrofolate + Ammonia + CO2 + NADH + H+ (R01221, EC 1.4.1.27). Catalysed by dihydrolipoyl dehydrogenase: lpdA (GLW17_01550); glycine cleavage system H protein: GLW17_06030.
  Glycolate <=> Glyoxylate. Glycolate + NAD+ <=> Glyoxylate + NADH + H+ (R00717, EC 1.1.1.29). Catalysed by glycerate dehydrogenase: GLW17_01045.
  L-Glutamate => L-Glutamine. ATP + L-Glutamate + Ammonia <=> ADP + Orthophosphate + L-Glutamine (R00253, EC 6.3.1.2). Catalysed by glutamine synthetase: glnA (GLW17_03500), glnA (GLW17_08270).
  D-Glycerate => 2-Phospho-D-glycerate. D-Glycerate + ATP <=> 2-Phospho-D-glycerate + ADP (R08572, EC 2.7.1.165). Catalysed by glycerate 2-kinase: GLW17_11635.
  (R,R)-Tartaric acid <=> Oxaloacetate. (R,R)-Tartaric acid <=> Oxaloacetate + H2O (R00339, EC 4.2.1.32). Catalysed by L(+)-tartrate dehydratase alpha subunit: ttdA (GLW17_00155); L(+)-tartrate dehydratase beta subunit: ttdB (GLW17_00160).
